A KEGG organism pathway
Organism: Pantoea ananatis LMG 5342 (Prokaryotes > Bacteria > Enterobacteria > Pantoea)
Derived from the reference map by orthology, which does not show that the pathway is active here.

## Reactions
* 3-[(3aS,4S,5R,7aS)-5-Hydroxy-7a-methyl-1-oxooctahydro-1H-inden-4-yl]-3-oxopropanoyl-CoA => Acetyl-CoA + (3aS,4S,5R,7aS)-5-Hydroxy-7a-methyl-1-oxooctahydro-1H-indene-4-carboxyl-CoA. 3-[(3aS,4S,5R,7aS)-5-Hydroxy-7a-methyl-1-oxooctahydro-1H-inden-4-yl]-3-oxopropanoyl-CoA + CoA <=> (3aS,4S,5R,7aS)-5-Hydroxy-7a-methyl-1-oxooctahydro-1H-indene-4-carboxyl-CoA + Acetyl-CoA (R13479, EC 2.3.1.16). Catalysed by acetyl-CoA acyltransferase: fadI (PANA5342_1360), fadA (PANA5342_4227).
* 9-Carboxy-6-methyl-3,7-dioxononanoyl-CoA => Acetyl-CoA + 7-Carboxy-4-methyl-5-oxoheptanoyl-CoA. 9-Carboxy-6-methyl-3,7-dioxononanoyl-CoA + CoA <=> 7-Carboxy-4-methyl-5-oxoheptanoyl-CoA + Acetyl-CoA (R13483, EC 2.3.1.16). Catalysed by acetyl-CoA acyltransferase: fadI, fadA.
* 3,24-Dioxocholest-4-en-26-oyl-CoA => Propanoyl-CoA + 3-Oxochol-4-en-24-oyl-CoA. 3,24-Dioxocholest-4-en-26-oyl-CoA + CoA <=> 3-Oxochol-4-en-24-oyl-CoA + Propanoyl-CoA (R13467, EC 2.3.1.16). Catalysed by acetyl-CoA acyltransferase: fadI, fadA.
* 3,22-Dioxochol-4-en-24-oyl-CoA => Acetyl-CoA + 3-Oxopregnene-20-carboxyl-CoA. 3,22-Dioxochol-4-en-24-oyl-CoA + CoA <=> 3-Oxopregnene-20-carboxyl-CoA + Acetyl-CoA (R13471, EC 2.3.1.16). Catalysed by acetyl-CoA acyltransferase: fadI, fadA.

The pathway described above: Steroid degradation - Pantoea ananatis LMG 5342
KEGG pathway plf00984
Class: Metabolism > Xenobiotics biodegradation and metabolism
